AGORA2 Staphylococcus aureus A8115: Unassigned
Organism: Staphylococcus aureus A8115
5 reactions and 4 genes.

- ATP + H+ + Propionate -> Propinol adenylate + Diphosphate in the cytosol. Propanoate:CoA ligase (AMP-forming) irreversible, encoded by SAJG_RS12115.
- Propinol adenylate + CoA <-> AMP + H+ + Propanoyl-CoA in the cytosol. Propinol Adenylate:Coa Ligase (AMP-Forming) Ec:6.2.1.17 Ec:6.2.1.1, encoded by SAJG_RS12115.
- ATP + D-glycerate -> 3-Phospho-D-glycerate + ADP + H+ in the cytosol. ATP:(R)-Glycerate 3-Phosphotransferase Ec:2.7.1.31, encoded by SAJG_RS08680 or SAJG_RS06905.
- Isocitrate + NADP+ <-> oxalatosuccinate(3-) + H+ + NADPH in the cytosol. Isocitrate:NADP+ Oxidoreductase (Decarboxylating) Ec:1.1.1.42, encoded by SAJG_RS11925.
- oxalatosuccinate(3-) + H+ -> 2-Oxoglutarate + CO2 in the cytosol. Oxalosuccinate:NADP+ Oxidoreductase (Decarboxylating) Ec:1.1.1.42, encoded by SAJG_RS11925.

Genes: SAJG_RS11925, SAJG_RS12115, SAJG_RS08680, SAJG_RS06905